A KEGG organism pathway
Organism: Bacillus sp. YP1 (Prokaryotes > Bacteria > Bacilli > Bacillus)
Projected from a reference pathway through KEGG orthologs, so not all of it need apply to this organism.

## Reactions
* L-Asparaginyl-tRNA(Asn) => L-Aspartyl-tRNA(Asn). L-Asparaginyl-tRNA(Asn) + L-Glutamate + Orthophosphate + ADP <=> L-Aspartyl-tRNA(Asn) + L-Glutamine + ATP + H2O (R04212, EC 6.3.5.6). Catalysed by aspartyl-tRNA(Asn)/glutamyl-tRNA(Gln) amidotransferase subunit A: gatA (QF06_02265); aspartyl-tRNA(Asn)/glutamyl-tRNA(Gln) amidotransferase subunit B: QF06_02270; aspartyl-tRNA(Asn)/glutamyl-tRNA(Gln) amidotransferase subunit C: QF06_02260.
* L-Glutamate => L-Glutamyl-tRNA(Gln). ATP + L-Glutamate + tRNA(Gln) <=> AMP + Diphosphate + L-Glutamyl-tRNA(Gln) (R03651, EC 6.1.1.24). Catalysed by nondiscriminating glutamyl-tRNA synthetase: QF06_19535.
* Glutaminyl-tRNA => L-Glutamyl-tRNA(Gln). Glutaminyl-tRNA + L-Glutamate + Orthophosphate + ADP <=> L-Glutamyl-tRNA(Gln) + L-Glutamine + ATP + H2O (R03905, EC 6.3.5.7). Catalysed by aspartyl-tRNA(Asn)/glutamyl-tRNA(Gln) amidotransferase subunit A: gatA; aspartyl-tRNA(Asn)/glutamyl-tRNA(Gln) amidotransferase subunit B: QF06_02270; aspartyl-tRNA(Asn)/glutamyl-tRNA(Gln) amidotransferase subunit C: QF06_02260.
* L-Glutamate => L-Glutamyl-tRNA(Glu). tRNA(Glu) + L-Glutamate + ATP <=> L-Glutamyl-tRNA(Glu) + Diphosphate + AMP (R05578, EC 6.1.1.24). Catalysed by nondiscriminating glutamyl-tRNA synthetase: QF06_19535.

## Other genes on the map
* QF06_13740: tRNA-Ala [K14218]
* QF06_13880: tRNA-Ala [K14218]
* QF06_19470: tRNA-Ala [K14218]
* QF06_19910: tRNA-Ala [K14218]
* QF06_19955: tRNA-Ala [K14218]
* QF06_01870: tRNA-Arg [K14219]
* QF06_08270: tRNA-Arg [K14219]
* QF06_12375: tRNA-Arg [K14219]
* QF06_13750: tRNA-Arg [K14219]
* QF06_15635: tRNA-Arg [K14219]
* QF06_19460: tRNA-Arg [K14219]
* QF06_19900: tRNA-Arg [K14219]
* QF06_19945: tRNA-Arg [K14219]
* QF06_01355: tRNA-Asn [K14220]
* QF06_03230: tRNA-Asn [K14220]
* QF06_13690: tRNA-Asn [K14220]
* QF06_19445: tRNA-Asn [K14220]
* QF06_19885: tRNA-Asn [K14220]
* QF06_19930: tRNA-Asn [K14220]
* QF06_20375: tRNA-Asn [K14220]
* QF06_01900: tRNA-Asp [K14221]
* QF06_03255: tRNA-Asp [K14221]
* QF06_13715: tRNA-Asp [K14221]
* QF06_18680: tRNA-Asp [K14221]
* QF06_03295: tRNA-Cys [K14222]
* QF06_01370: tRNA-Gln [K14223]
* QF06_03285: tRNA-Gln [K14223]
* QF06_10575: tRNA-Gln [K14223]
* QF06_20070: tRNA-Gln [K14223]
* QF06_01365: tRNA-Glu [K14224]
* QF06_03240: tRNA-Glu [K14224]
* QF06_13680: tRNA-Glu [K14224]
* QF06_18685: tRNA-Glu [K14224]
* QF06_19330: tRNA-Glu [K14224]
* QF06_20050: tRNA-Glu [K14224]
* QF06_01875: tRNA-Gly [K14225]
* QF06_03290: tRNA-Gly [K14225]
* QF06_03385: tRNA-Gly [K14225]
* QF06_13700: tRNA-Gly [K14225]
* QF06_13760: tRNA-Gly [K14225]
* QF06_19455: tRNA-Gly [K14225]
* QF06_19895: tRNA-Gly [K14225]
* QF06_19940: tRNA-Gly [K14225]
* QF06_03280: tRNA-His [K14226]
* QF06_13705: tRNA-His [K14226]
* QF06_13695: tRNA-Ile [K14227]
* QF06_01380: tRNA-Leu [K14228]
* QF06_01385: tRNA-Leu [K14228]
* QF06_03300: tRNA-Leu [K14228]
* QF06_03305: tRNA-Leu [K14228]
* QF06_13755: tRNA-Leu [K14228]
* QF06_13765: tRNA-Leu [K14228]
* QF06_01375: tRNA-Lys [K14229]
* QF06_13770: tRNA-Lys [K14229]
* QF06_18690: tRNA-Lys [K14229]
* QF06_01895: tRNA-Met [K14230]
* QF06_03250: tRNA-Met [K14230]
* QF06_13720: tRNA-Met [K14230]
* QF06_13730: tRNA-Met [K14230]
* QF06_13735: tRNA-Met [K14230]
* QF06_19325: tRNA-Met [K14230]
* QF06_03260: tRNA-Phe [K14231]
* QF06_13710: tRNA-Phe [K14231]
* QF06_18675: tRNA-Phe [K14231]
* QF06_13745: tRNA-Pro [K14232]
* QF06_19465: tRNA-Pro [K14232]
* QF06_19905: tRNA-Pro [K14232]
* QF06_19950: tRNA-Pro [K14232]
* QF06_01360: tRNA-Ser [K14233]
* QF06_03235: tRNA-Ser [K14233]
* QF06_13685: tRNA-Ser [K14233]
* QF06_13725: tRNA-Ser [K14233]
* QF06_19055: tRNA-Ser [K14233]
* QF06_03265: tRNA-Thr [K14234]
* QF06_13775: tRNA-Thr [K14234]
* QF06_19450: tRNA-Thr [K14234]
* QF06_19890: tRNA-Thr [K14234]
* QF06_19935: tRNA-Thr [K14234]
* QF06_20060: tRNA-Thr [K14234]
* QF06_03275: tRNA-Trp [K14235]
* QF06_20370: tRNA-Trp [K14235]
* QF06_03270: tRNA-Tyr [K14236]
* QF06_20065: tRNA-Tyr [K14236]
* QF06_03245: tRNA-Val [K14237]
* QF06_04910: tRNA-Val [K14237]
* QF06_13780: tRNA-Val [K14237]
* QF06_20055: tRNA-Val [K14237]

This pathway is Aminoacyl-tRNA biosynthesis - Bacillus sp. YP1.
KEGG pathway bacy00970
Class: Genetic Information Processing > Translation
